Pyrimidine metabolism in an organism or community that the file does not name
Subsystem of bin34_IDBA_re-assembly_contigs.fa_assembly.RAST.mdl (vicru93/Community-scale-metabolic-modelling-in-AD), a genome-scale metabolic model of an organism or community that the file does not name. It holds 33 reactions and 46 genes.
The model file names no subsystems; reactions are grouped by the subsystem or pathway that their identifiers have in BiGG, VMH, KEGG or MetaCyc, so a group may be only a fragment of its pathway.

reaction | equation | compartment | EC | gene rule | PMID
ATP:2'-deoxy-5-hydroxymethylcytidine-5'-diphosphate phosphotransferase | ATP + 2'-Deoxy-5-hydroxymethylcytidine-5'-diphosphate → ADP + 2'-Deoxy-5-hydroxymethylcytidine-5'-triphosphate | cytosol | 2.7.4.6 | bin34_IDBA_re-assembly_contigs.fa_assembly.RAST.CDS.1051 and bin34_IDBA_re-assembly_contigs.fa_assembly.RAST.CDS.1051_mRNA | -
2'-Deoxycytidine 5'-monophosphate phosphohydrolase | H2O + dCMP → Phosphate + Deoxycytidine | cytosol | 3.1.3.-, 3.1.3.5 | (bin34_IDBA_re-assembly_contigs.fa_assembly.RAST.CDS.710 and bin34_IDBA_re-assembly_contigs.fa_assembly.RAST.CDS.69 and bin34_IDBA_re-assembly_contigs.fa_assembly.RAST.CDS.69_mRNA and bin34_IDBA_re-assembly_contigs.fa_assembly.RAST.CDS.710_mRNA) or (bin34_IDBA_re-assembly_contigs.fa_assembly.RAST.CDS.533 and bin34_IDBA_re-assembly_contigs.fa_assembly.RAST.CDS.533_mRNA) | -
(S)-Dihydroorotate amidohydrolase | H2O + S-Dihydroorotate ⇌ H+ + N-Carbamoyl-L-aspartate | cytosol | 3.5.2.3 | bin34_IDBA_re-assembly_contigs.fa_assembly.RAST.CDS.1971_mRNA and bin34_IDBA_re-assembly_contigs.fa_assembly.RAST.CDS.1971 | -
Cytidine-5'-monophosphate phosphohydrolase | H2O + CMP → Phosphate + Cytidine | cytosol | 3.1.3.5, 3.1.3.91 | (bin34_IDBA_re-assembly_contigs.fa_assembly.RAST.CDS.710 and bin34_IDBA_re-assembly_contigs.fa_assembly.RAST.CDS.69 and bin34_IDBA_re-assembly_contigs.fa_assembly.RAST.CDS.69_mRNA and bin34_IDBA_re-assembly_contigs.fa_assembly.RAST.CDS.710_mRNA) or (bin34_IDBA_re-assembly_contigs.fa_assembly.RAST.CDS.533 and bin34_IDBA_re-assembly_contigs.fa_assembly.RAST.CDS.533_mRNA) | -
hydrogen-carbonate:L-glutamine amido-ligase (ADP-forming, carbamate-phosphorylating) | H2O + 2 ATP + L-Glutamine + H2CO3 → 2 ADP + Phosphate + L-Glutamate + 2 H+ + Carbamoylphosphate | cytosol | 6.3.5.5 | bin34_IDBA_re-assembly_contigs.fa_assembly.RAST.CDS.1316_mRNA and bin34_IDBA_re-assembly_contigs.fa_assembly.RAST.CDS.1315 and bin34_IDBA_re-assembly_contigs.fa_assembly.RAST.CDS.1316 and bin34_IDBA_re-assembly_contigs.fa_assembly.RAST.CDS.1315_mRNA | -
Carbamoyl-phosphate:L-aspartate carbamoyltransferase | L-Aspartate + Carbamoylphosphate → Phosphate + H+ + N-Carbamoyl-L-aspartate | cytosol | 2.1.3.2 | bin34_IDBA_re-assembly_contigs.fa_assembly.RAST.CDS.1972 and bin34_IDBA_re-assembly_contigs.fa_assembly.RAST.CDS.1972_mRNA | -
ATP:UDP phosphotransferase | ATP + UDP ⇌ ADP + UTP | cytosol | 2.7.4.6 | bin34_IDBA_re-assembly_contigs.fa_assembly.RAST.CDS.1051 and bin34_IDBA_re-assembly_contigs.fa_assembly.RAST.CDS.1051_mRNA | -
Uridine triphosphate pyrophosphohydrolase | H2O + UTP → PPi + 2 H+ + UMP | cytosol | 3.6.1.8, 3.6.1.19 | bin34_IDBA_re-assembly_contigs.fa_assembly.RAST.CDS.1106 and bin34_IDBA_re-assembly_contigs.fa_assembly.RAST.CDS.159_mRNA and bin34_IDBA_re-assembly_contigs.fa_assembly.RAST.CDS.159 and bin34_IDBA_re-assembly_contigs.fa_assembly.RAST.CDS.1106_mRNA | -
Uridine 5'-monophosphate phosphohydrolase | H2O + UMP → Phosphate + Uridine | cytosol | 3.1.3.5 | (bin34_IDBA_re-assembly_contigs.fa_assembly.RAST.CDS.710 and bin34_IDBA_re-assembly_contigs.fa_assembly.RAST.CDS.69 and bin34_IDBA_re-assembly_contigs.fa_assembly.RAST.CDS.69_mRNA and bin34_IDBA_re-assembly_contigs.fa_assembly.RAST.CDS.710_mRNA) or (bin34_IDBA_re-assembly_contigs.fa_assembly.RAST.CDS.533 and bin34_IDBA_re-assembly_contigs.fa_assembly.RAST.CDS.533_mRNA) | -
ATP:UMP phosphotransferase | ATP + H+ + UMP → ADP + UDP | cytosol | 2.7.4.4, 2.7.4.22, 2.7.4.14 | - | -
UTP:ammonia ligase(ADP-forming) | ATP + NH3 + UTP → ADP + Phosphate + CTP + 2 H+ | cytosol | 6.3.4.2 | - | -
ATP:CDP phosphotransferase | ATP + CDP ⇌ ADP + CTP | cytosol | 2.7.4.6 | bin34_IDBA_re-assembly_contigs.fa_assembly.RAST.CDS.1051 and bin34_IDBA_re-assembly_contigs.fa_assembly.RAST.CDS.1051_mRNA | -
CTP diphosphohydrolase (diphosphate-forming) | H2O + CTP → PPi + CMP + 2 H+ | cytosol | 3.6.1.-, 3.6.1.8, 3.6.1.65 | bin34_IDBA_re-assembly_contigs.fa_assembly.RAST.CDS.1106 and bin34_IDBA_re-assembly_contigs.fa_assembly.RAST.CDS.159_mRNA and bin34_IDBA_re-assembly_contigs.fa_assembly.RAST.CDS.159 and bin34_IDBA_re-assembly_contigs.fa_assembly.RAST.CDS.1106_mRNA | -
ATP:CMP phosphotransferase | ATP + CMP + H+ → ADP + CDP | cytosol | 2.7.4.25, 2.7.4.14 | - | -
2'-Deoxycytidine diphosphate:oxidized-thioredoxin 2'-oxidoreductase | CDP + trdrd → H2O + dCDP + trdox | cytosol | 1.17.4.1 | bin34_IDBA_re-assembly_contigs.fa_assembly.RAST.CDS.1416 and bin34_IDBA_re-assembly_contigs.fa_assembly.RAST.CDS.1416_mRNA | -
ATP:dCDP phosphotransferase | ATP + dCDP ⇌ ADP + dCTP | cytosol | 2.7.4.6 | bin34_IDBA_re-assembly_contigs.fa_assembly.RAST.CDS.1051 and bin34_IDBA_re-assembly_contigs.fa_assembly.RAST.CDS.1051_mRNA | -
dCTP aminohydrolase (dUMP-forming) | 2 H2O + dCTP → PPi + NH3 + H+ + dUMP | cytosol | 3.5.4.30 | bin34_IDBA_re-assembly_contigs.fa_assembly.RAST.CDS.1985 and bin34_IDBA_re-assembly_contigs.fa_assembly.RAST.CDS.1723 | -
ATP:dUMP phosphotransferase | ATP + H+ + dUMP ⇌ ADP + dUDP | cytosol | 2.7.4.4, 2.7.4.9 | bin34_IDBA_re-assembly_contigs.fa_assembly.RAST.CDS.428_mRNA and bin34_IDBA_re-assembly_contigs.fa_assembly.RAST.CDS.428 | -
ATP:dUDP phosphotransferase | ATP + dUDP ⇌ ADP + dUTP | cytosol | 2.7.4.6 | bin34_IDBA_re-assembly_contigs.fa_assembly.RAST.CDS.1051 and bin34_IDBA_re-assembly_contigs.fa_assembly.RAST.CDS.1051_mRNA | -
dUTP nucleotidohydrolase | H2O + dUTP → PPi + 2 H+ + dUMP | cytosol | 3.6.1.19, 3.6.1.23 | bin34_IDBA_re-assembly_contigs.fa_assembly.RAST.CDS.1299_mRNA and bin34_IDBA_re-assembly_contigs.fa_assembly.RAST.CDS.1299 | -
2'-Deoxyuridine 5'-monophosphate phosphohydrolase | H2O + dUMP → Phosphate + Deoxyuridine | cytosol | 3.1.3.5 | (bin34_IDBA_re-assembly_contigs.fa_assembly.RAST.CDS.710 and bin34_IDBA_re-assembly_contigs.fa_assembly.RAST.CDS.69 and bin34_IDBA_re-assembly_contigs.fa_assembly.RAST.CDS.69_mRNA and bin34_IDBA_re-assembly_contigs.fa_assembly.RAST.CDS.710_mRNA) or (bin34_IDBA_re-assembly_contigs.fa_assembly.RAST.CDS.533 and bin34_IDBA_re-assembly_contigs.fa_assembly.RAST.CDS.533_mRNA) | -
deoxyuridine:orthophosphate 2-deoxy-D-ribosyltransferase | Phosphate + Deoxyuridine ⇌ Uracil + deoxyribose-1-phosphate | cytosol | 2.4.2.1, 2.4.2.23, 2.4.2.4, 2.4.2.3 | bin34_IDBA_re-assembly_contigs.fa_assembly.RAST.CDS.1542_mRNA and bin34_IDBA_re-assembly_contigs.fa_assembly.RAST.CDS.1542 | -
UMP:diphosphate phospho-alpha-D-ribosyltransferase | Uracil + PRPP → PPi + H+ + UMP | cytosol | 2.4.2.9 | bin34_IDBA_re-assembly_contigs.fa_assembly.RAST.CDS.1580_mRNA and bin34_IDBA_re-assembly_contigs.fa_assembly.RAST.CDS.1580 | -
5,10-Methylenetetrahydrofolate:dUMP C-methyltransferase | 5-10-Methylenetetrahydrofolate + dUMP → dTMP + Dihydrofolate | cytosol | 2.1.1.45 | bin34_IDBA_re-assembly_contigs.fa_assembly.RAST.CDS.391_mRNA and bin34_IDBA_re-assembly_contigs.fa_assembly.RAST.CDS.1994_mRNA and bin34_IDBA_re-assembly_contigs.fa_assembly.RAST.CDS.1994 and bin34_IDBA_re-assembly_contigs.fa_assembly.RAST.CDS.391 | -
Thymidylate 5'-phosphohydrolase | H2O + dTMP → Phosphate + Thymidine | cytosol | 3.1.3.5, 3.1.3.35 | (bin34_IDBA_re-assembly_contigs.fa_assembly.RAST.CDS.710 and bin34_IDBA_re-assembly_contigs.fa_assembly.RAST.CDS.69 and bin34_IDBA_re-assembly_contigs.fa_assembly.RAST.CDS.69_mRNA and bin34_IDBA_re-assembly_contigs.fa_assembly.RAST.CDS.710_mRNA) or (bin34_IDBA_re-assembly_contigs.fa_assembly.RAST.CDS.533 and bin34_IDBA_re-assembly_contigs.fa_assembly.RAST.CDS.533_mRNA) | -
ATP:dTMP phosphotransferase | ATP + H+ + dTMP ⇌ ADP + dTDP | cytosol | 2.7.4.12, 2.7.4.9, 2.7.4.13 | bin34_IDBA_re-assembly_contigs.fa_assembly.RAST.CDS.428_mRNA and bin34_IDBA_re-assembly_contigs.fa_assembly.RAST.CDS.428 | -
ATP:dTDP phosphotransferase | ATP + dTDP ⇌ ADP + TTP | cytosol | 2.7.4.6 | bin34_IDBA_re-assembly_contigs.fa_assembly.RAST.CDS.1051 and bin34_IDBA_re-assembly_contigs.fa_assembly.RAST.CDS.1051_mRNA | -
RXN-8850 | NADPH + H+ + 5-10-Methylenetetrahydrofolate + dUMP ⇌ NADP + Tetrahydrofolate + dTMP | cytosol | 2.1.1.148 | bin34_IDBA_re-assembly_contigs.fa_assembly.RAST.CDS.1240_mRNA and bin34_IDBA_re-assembly_contigs.fa_assembly.RAST.CDS.1240 | -
NADPH:oxidized-thioredoxin oxidoreductase | NADPH + H+ + trdox ⇌ NADP + trdrd | cytosol | 1.6.4.5, 1.8.1.9 | bin34_IDBA_re-assembly_contigs.fa_assembly.RAST.CDS.1124_mRNA and bin34_IDBA_re-assembly_contigs.fa_assembly.RAST.CDS.1124 and bin34_IDBA_re-assembly_contigs.fa_assembly.RAST.CDS.1381_mRNA and bin34_IDBA_re-assembly_contigs.fa_assembly.RAST.CDS.1381 | -
2'-Deoxyuridine 5'-diphosphate:oxidized-thioredoxin 2'-oxidoreductase | UDP + trdrd → H2O + dUDP + trdox | cytosol | 1.17.4.1 | bin34_IDBA_re-assembly_contigs.fa_assembly.RAST.CDS.1416 and bin34_IDBA_re-assembly_contigs.fa_assembly.RAST.CDS.1416_mRNA | -
(S)-dihydroorotate:NAD+ oxidoreductase | NAD + S-Dihydroorotate → NADH + H+ + Orotate | cytosol | 1.3.1.14, 1.3.3.2 | - | -
Orotidine-5'-phosphate:diphosphate phospho-alpha-D-ribosyl-transferase | PRPP + Orotate → PPi + H+ + Orotidylic acid | cytosol | 2.4.2.10 | bin34_IDBA_re-assembly_contigs.fa_assembly.RAST.CDS.480 and bin34_IDBA_re-assembly_contigs.fa_assembly.RAST.CDS.480_mRNA | -
orotidine-5'-phosphate carboxy-lyase (UMP-forming) | H+ + Orotidylic acid → CO2 + UMP | cytosol | 4.1.1.23 | bin34_IDBA_re-assembly_contigs.fa_assembly.RAST.CDS.1317_mRNA and bin34_IDBA_re-assembly_contigs.fa_assembly.RAST.CDS.1317 | -

Genes: bin34_IDBA_re-assembly_contigs.fa_assembly.RAST.CDS.1051, bin34_IDBA_re-assembly_contigs.fa_assembly.RAST.CDS.1051_mRNA, bin34_IDBA_re-assembly_contigs.fa_assembly.RAST.CDS.710, bin34_IDBA_re-assembly_contigs.fa_assembly.RAST.CDS.69, bin34_IDBA_re-assembly_contigs.fa_assembly.RAST.CDS.69_mRNA, bin34_IDBA_re-assembly_contigs.fa_assembly.RAST.CDS.710_mRNA, bin34_IDBA_re-assembly_contigs.fa_assembly.RAST.CDS.533, bin34_IDBA_re-assembly_contigs.fa_assembly.RAST.CDS.533_mRNA, bin34_IDBA_re-assembly_contigs.fa_assembly.RAST.CDS.1317_mRNA, bin34_IDBA_re-assembly_contigs.fa_assembly.RAST.CDS.1317, bin34_IDBA_re-assembly_contigs.fa_assembly.RAST.CDS.480, bin34_IDBA_re-assembly_contigs.fa_assembly.RAST.CDS.480_mRNA, bin34_IDBA_re-assembly_contigs.fa_assembly.RAST.CDS.1971_mRNA, bin34_IDBA_re-assembly_contigs.fa_assembly.RAST.CDS.1971, bin34_IDBA_re-assembly_contigs.fa_assembly.RAST.CDS.1106, bin34_IDBA_re-assembly_contigs.fa_assembly.RAST.CDS.159_mRNA, bin34_IDBA_re-assembly_contigs.fa_assembly.RAST.CDS.159, bin34_IDBA_re-assembly_contigs.fa_assembly.RAST.CDS.1106_mRNA, bin34_IDBA_re-assembly_contigs.fa_assembly.RAST.CDS.1580_mRNA, bin34_IDBA_re-assembly_contigs.fa_assembly.RAST.CDS.1580, bin34_IDBA_re-assembly_contigs.fa_assembly.RAST.CDS.1972, bin34_IDBA_re-assembly_contigs.fa_assembly.RAST.CDS.1972_mRNA, bin34_IDBA_re-assembly_contigs.fa_assembly.RAST.CDS.1316_mRNA, bin34_IDBA_re-assembly_contigs.fa_assembly.RAST.CDS.1315, bin34_IDBA_re-assembly_contigs.fa_assembly.RAST.CDS.1316, bin34_IDBA_re-assembly_contigs.fa_assembly.RAST.CDS.1315_mRNA, bin34_IDBA_re-assembly_contigs.fa_assembly.RAST.CDS.1985, bin34_IDBA_re-assembly_contigs.fa_assembly.RAST.CDS.1723, bin34_IDBA_re-assembly_contigs.fa_assembly.RAST.CDS.428_mRNA, bin34_IDBA_re-assembly_contigs.fa_assembly.RAST.CDS.428, bin34_IDBA_re-assembly_contigs.fa_assembly.RAST.CDS.1416, bin34_IDBA_re-assembly_contigs.fa_assembly.RAST.CDS.1416_mRNA, bin34_IDBA_re-assembly_contigs.fa_assembly.RAST.CDS.1542_mRNA, bin34_IDBA_re-assembly_contigs.fa_assembly.RAST.CDS.1542, bin34_IDBA_re-assembly_contigs.fa_assembly.RAST.CDS.1299_mRNA, bin34_IDBA_re-assembly_contigs.fa_assembly.RAST.CDS.1299, bin34_IDBA_re-assembly_contigs.fa_assembly.RAST.CDS.1124_mRNA, bin34_IDBA_re-assembly_contigs.fa_assembly.RAST.CDS.1124, bin34_IDBA_re-assembly_contigs.fa_assembly.RAST.CDS.1381_mRNA, bin34_IDBA_re-assembly_contigs.fa_assembly.RAST.CDS.1381, bin34_IDBA_re-assembly_contigs.fa_assembly.RAST.CDS.391_mRNA, bin34_IDBA_re-assembly_contigs.fa_assembly.RAST.CDS.1994_mRNA, bin34_IDBA_re-assembly_contigs.fa_assembly.RAST.CDS.1994, bin34_IDBA_re-assembly_contigs.fa_assembly.RAST.CDS.391, bin34_IDBA_re-assembly_contigs.fa_assembly.RAST.CDS.1240_mRNA, bin34_IDBA_re-assembly_contigs.fa_assembly.RAST.CDS.1240